One subsystem of AGORA2 Streptococcus agalactiae CCUG 37739, a genome-scale metabolic model of Streptococcus agalactiae CCUG 37739, version 2.01: 7 reactions and 7 genes.

1. Erythronate 4-phosphate (4per) dehydrogenase, EC 1.1.1.290
   4-Phospho-D-erythronate + NAD+ <=> H+ + NADH + 2-Oxo-3-hydroxy-4-phosphobutanoate  (cytosol)
   Genes: 1105259.3.1741_4.peg

2. O-Phospho-4-hydroxy-L-threonine:2-oxoglutarate aminotransferase, EC 2.6.1.52
   L-glutamate + 2-Oxo-3-hydroxy-4-phosphobutanoate <=> 2-Oxoglutarate + O-Phospho-4-hydroxy-L-threonine  (cytosol)
   Genes: 1105259.3.1739.peg

3. 4-Hydroxy-L-threonine synthase, EC 4.2.3.1
   H2O + O-Phospho-4-hydroxy-L-threonine => 4-Hydroxy-L-threonine + phosphate  (cytosol)
   Genes: SAG0062_RS116135 or WP_001029130.1

4. Pyridoxine biosynthesis glutamine amidotransferase, EC 2.4.2.-
   Glyceraldehyde 3-phosphate + L-glutamine + D-ribulose 5-phosphate(2-) => L-glutamate + 3 H2O + H+ + phosphate + Pyridoxal 5-phosphate  (cytosol)

5. Pyridoxamine Kinase, EC 2.7.1.35
   ATP + Pyridoxamine => ADP + H+ + Pyridoxamine 5-phosphate  (cytosol)
   Genes: SAG0062_RS114455 or WP_001220331.1

6. Pyridoxal Kinase, EC 2.7.1.35
   ATP + Pyridoxal => ADP + H+ + Pyridoxal 5-phosphate  (cytosol)
   Genes: 1105259.3.1913_12.peg

7. Pyridoxine Kinase, EC 2.7.1.35
   ATP + Pyridoxine => ADP + H+ + Pyridoxine 5-phosphate  (cytosol)
   Genes: SAG0062_RS114455 or WP_001220331.1

Genes: SAG0062_RS116135, WP_001029130.1, 1105259.3.1739.peg, 1105259.3.1741_4.peg, SAG0062_RS114455, WP_001220331.1, 1105259.3.1913_12.peg

Subsystem: Vitamin B6 metabolism